TRANSPORT, GOLGI APPARATUS in Cricetulus griseus
Subsystem of Cricetulus griseus (cnapy-org/metabolic-pathway-maps), a genome-scale metabolic model of Cricetulus griseus. It holds 78 reactions and 12 genes.

1. Ceramide transport protein (CERT2gt_cho)
   D-glucosyl-N-acylsphingosine [cytosol] ⇌ D-glucosyl-N-acylsphingosine [golgi apparatus]
   Genes: Cert1

2. Cholesterol efflux (ATP depedent), golgi (CHSTEROLtg)
   ATP [cytosol] + Chsterol c [golgi apparatus] + H2O [cytosol] → ADP [cytosol] + Chsterol c [cytosol] + H+ [cytosol] + Phosphate [cytosol]
   Genes: Abca1

3. H2O transport, Golgi apparatus (H2Otg)
   H2O [cytosol] ⇌ H2O [golgi apparatus]

4. Potassium transport  via proton antiport (Kt3g)
   H+ [golgi apparatus] + Potassium [cytosol] ⇌ H+ [cytosol] + Potassium [golgi apparatus]
   Genes: Slc9a7 or Slc9a8

5. NAt3 1g (NAt3_1g)
   H+ [golgi apparatus] + Sodium [cytosol] ⇌ H+ [cytosol] + Sodium [golgi apparatus]
   Genes: Slc9a7 or Slc9a8

6. Ceramide transport protein (CERT1gt_cho)
   N-acylsphingosine [cytosol] ⇌ N-acylsphingosine [golgi apparatus]
   Genes: Cert1

7. CMP-Sia Golgi transport via CMP antiport (CMPACNAtg)
   CMP [golgi apparatus] + CMP-N-acetylneuraminate [cytosol] ⇌ CMP [cytosol] + CMP-N-acetylneuraminate [golgi apparatus]
   Genes: Slc35a1

8. Glucose transport, Golgi apparatus (GLCtg)
   D-Glucose [cytosol] ⇌ D-Glucose [golgi apparatus]
   Genes: Slc2a1

9. 3'-Phosphoadenylyl sufate Golgi transport (PAPStg)
   3'-Phosphoadenylyl sulfate [cytosol] ⇌ 3'-Phosphoadenylyl sulfate [golgi apparatus]
   Genes: Slc35b2

10. Acgagbside hs intracellular transport (ACGAGBSIDEtg_cho)
   Alpha GalNAc globoside [cytosol] ⇌ Alpha GalNAc globoside [golgi apparatus]

11. Blood group intracellular transport (ACGALFUCGALACGALFUC12GAL14ACGLCGALGLUSIDEtg_cho)
   Type IIIA glycolipid [golgi apparatus] ⇌ Type IIIA glycolipid [cytosol]

12. Blood group intracellular transport (ACGALFUCGALACGALFUCGALACGLCGAL14ACGLCGALGLUSIDEtg_cho)
   Type IIIAb [golgi apparatus] ⇌ Type IIIAb [cytosol]

13. Acgbgbside hs intracellular transport (ACGBGBSIDEtg_cho)
   Beta GalNAc globoside [cytosol] ⇌ Beta GalNAc globoside [golgi apparatus]

14. Acn13acngalgbside hs intracellular transport (ACN13ACNGALGBSIDEtg_cho)
   Sialyl (1,3) sialyl (2,6) galactosylgloboside [cytosol] ⇌ Sialyl (1,3) sialyl (2,6) galactosylgloboside [golgi apparatus]

15. Acn23acngalgbside intracellular transport (ACN23ACNGALGBSIDEtg_cho)
   Sialyl (2,3) sialyl (2,6) galactosylgloboside [cytosol] ⇌ Sialyl (2,3) sialyl (2,6) galactosylgloboside [golgi apparatus]

16. Blood group intracellular transport (ACNACNGAL14ACGLCGALGLUSIDEtg_cho)
   3',8'-LD1 [golgi apparatus] ⇌ 3',8'-LD1 [cytosol]

17. Acnacngalgbside hs intracellular transport (ACNACNGALGBSIDEtg_cho)
   Disialyl galactosylgloboside [cytosol] ⇌ Disialyl galactosylgloboside [golgi apparatus]

18. Blood group intracellular transport (ACNGALACGLCGAL14ACGLCGALGLUSIDEtg_cho)
   VI3NeuAc-nLc6Cer [golgi apparatus] ⇌ VI3NeuAc-nLc6Cer [cytosol]

19. Acetate transport, Golgi apparatus (ACtg)
   Acetate [cytosol] ⇌ Acetate [golgi apparatus]

20. Choline phosphate intracellular transport (CHOLPtg)
   Choline phosphate [cytosol] ⇌ Choline phosphate [golgi apparatus]

21. Choline intracellular transport (CHOLtg)
   Choline [golgi apparatus] ⇌ Choline [cytosol]

22. CO2 Golgi transport (CO2tg)
   CO2 [cytosol] ⇌ CO2 [golgi apparatus]

23. CoA transport in Golgi via diffusion (COAtg)
   Coenzyme A [cytosol] ⇌ Coenzyme A [golgi apparatus]

24. Digalsgalside hs intracellular transport (DIGALSGALSIDEtg_cho)
   Digalactosylceramidesulfate [cytosol] ⇌ Digalactosylceramidesulfate [golgi apparatus]

25. Digalside hs intracellular transport (DIGALSIDEtg_cho)
   Digalactosylceramide [cytosol] ⇌ Digalactosylceramide [golgi apparatus]

26. F1alpha transport (from golgi to lysosome) (F1Atg)
   F1a g [golgi apparatus] ⇌ F1a g [lysosome]

27. Blood group intracellular transport (FUC13GALACGLCGAL14ACGLCGALGLUSIDEtg_cho)
   III3Fuc-nLc6Cer [golgi apparatus] ⇌ III3Fuc-nLc6Cer [cytosol]

28. Blood group intracellular transport (FUC14GALACGLCGALGLUSIDEtg_cho)
   Lea glycolipid [golgi apparatus] ⇌ Lea glycolipid [cytosol]

29. Blood group intracellular transport (FUCACGALFUCGALACGLCGALGLUSIDEtg_cho)
   (Gal)2 (GalNAc)1 (Glc)1 (GlcNAc)1 (LFuc)2 (Cer)1 [golgi apparatus] ⇌ (Gal)2 (GalNAc)1 (Glc)1 (GlcNAc)1 (LFuc)2 (Cer)1 [cytosol]

30. Blood group intracellular transport (FUCACNGAL14ACGLCGALGLUSIDEtg_cho)
   IV3-a-NeuAc,III3-a-Fuc-nLc4Cer [golgi apparatus] ⇌ IV3-a-NeuAc,III3-a-Fuc-nLc4Cer [cytosol]

31. Blood group intracellular transport (FUCACNGALACGLCGALGLUSIDEtg_cho)
   IV3-a-Neu5Ac,III4-a-Fuc-Lc4Cer [golgi apparatus] ⇌ IV3-a-Neu5Ac,III4-a-Fuc-Lc4Cer [cytosol]

32. Blood group intracellular transport (FUCFUC12GAL14ACGLCGALGLUSIDEtg_cho)
   Ley glycolipid [golgi apparatus] ⇌ Ley glycolipid [cytosol]

33. Blood group intracellular transport (FUCFUC132GALACGLCGAL14ACGLCGALGLUSIDEtg_cho)
   V3Fuc,III3Fuc-nLc6Cer [golgi apparatus] ⇌ V3Fuc,III3Fuc-nLc6Cer [cytosol]

34. Blood group intracellular transport (FUCFUCFUCGALACGLC13GALACGLCGAL14ACGLCGALGLUSIDEtg_cho)
   (Gal)4 (Glc)1 (GlcNAc)3 (LFuc)3 (Cer)1 [golgi apparatus] ⇌ (Gal)4 (Glc)1 (GlcNAc)3 (LFuc)3 (Cer)1 [cytosol]

35. Blood group intracellular transport (FUCFUCFUCGALACGLCGAL14ACGLCGALGLUSIDEtg_cho)
   (Gal)3 (Glc)1 (GlcNAc)2 (LFuc)3 (Cer)1 [golgi apparatus] ⇌ (Gal)3 (Glc)1 (GlcNAc)2 (LFuc)3 (Cer)1 [cytosol]

36. Blood group intracellular transport (FUCFUCGALACGLCGALGLUSIDEtg_cho)
   Leb glycolipid [golgi apparatus] ⇌ Leb glycolipid [cytosol]

37. Blood group intracellular transport (FUCGAL14ACGLCGALGLUSIDEtg_cho)
   Lacto-N-fucopentaosyl III ceramide [golgi apparatus] ⇌ Lacto-N-fucopentaosyl III ceramide [cytosol]

38. Blood group intracellular transport (FUCGALFUCGALACGLCGALGLUSIDEtg_cho)
   (Gal)3 (Glc)1 (GlcNAc)1 (LFuc)2 (Cer)1 [golgi apparatus] ⇌ (Gal)3 (Glc)1 (GlcNAc)1 (LFuc)2 (Cer)1 [cytosol]

39. Fucgalgbside hs intracellular transport (FUCGALGBSIDEtg_cho)
   Fucosyl galactosylgloboside [cytosol] ⇌ Fucosyl galactosylgloboside [golgi apparatus]

40. Galacglcgalgbside hs intracellular transport (GALACGLCGALGBSIDEtg_cho)
   Gal-GlcNAc-Gal globoside [cytosol] ⇌ Gal-GlcNAc-Gal globoside [golgi apparatus]

41. Blood group intracellular transport (GALFUC12GAL14ACGLCGALGLUSIDEtg_cho)
   (Gal)3 (Glc)1 (GlcNAc)1 (LFuc)1 (Cer)1 [golgi apparatus] ⇌ (Gal)3 (Glc)1 (GlcNAc)1 (LFuc)1 (Cer)1 [cytosol]

42. Blood group intracellular transport (GALFUCGALACGLCGAL14ACGLCGALGLUSIDEtg_cho)
   (Gal)4 (Glc)1 (GlcNAc)2 (LFuc)1 (Cer)1 [golgi apparatus] ⇌ (Gal)4 (Glc)1 (GlcNAc)2 (LFuc)1 (Cer)1 [cytosol]

43. Blood group intracellular transport (GALGALFUCFUCGALACGLCGALACGLCGAL14ACGLCGALGLUSIDEtg_cho)
   (Gal)6 (Glc)1 (GlcNAc)3 (LFuc)2 (Cer)1 [golgi apparatus] ⇌ (Gal)6 (Glc)1 (GlcNAc)3 (LFuc)2 (Cer)1 [cytosol]

44. Galgalgalthcrm hs intracellular transport (GALGALGALTHCRMtg_cho)
   Gal-Gal-Gal-Gal-Gal-Glc-Cer [cytosol] ⇌ Gal-Gal-Gal-Gal-Gal-Glc-Cer [golgi apparatus]

45. Galgluside hs intracellular transport (GALGLUSIDEtg_cho)
   Galactosyl glucosyl ceramide [cytosol] ⇌ Galactosyl glucosyl ceramide [golgi apparatus]

46. Galactocerebroside intracellular transport (GALSIDEtg_cho)
   D-galactosyl-N-acylsphingosine [cytosol] ⇌ D-galactosyl-N-acylsphingosine [golgi apparatus]

47. Gd1b2 hs intracellular transport (GD1B2tg_cho)
   GD1beta [cytosol] ⇌ GD1beta [golgi apparatus]

48. Gd1c hs intracellular transport (GD1Ctg_cho)
   GD1c [cytosol] ⇌ GD1c [golgi apparatus]

49. GDP intracellular transport (GDPtg)
   GDP [cytosol] ⇌ GDP [golgi apparatus]

50. Gp1calpha hs intracellular transport (GP1CALPHAtg_cho)
   GP1c alpha [cytosol] ⇌ GP1c alpha [golgi apparatus]

51. Gp1c hs intracellular transport (GP1Ctg_cho)
   GP1c [cytosol] ⇌ GP1c [golgi apparatus]

52. Gq1balpha hs intracellular transport (GQ1BALPHAtg_cho)
   GQ1balpha [cytosol] ⇌ GQ1balpha [golgi apparatus]

53. Gq1b hs intracellular transport (GQ1Btg_cho)
   GQ1b [cytosol] ⇌ GQ1b [golgi apparatus]

54. Gt1a hs intracellular transport (GT1Atg_cho)
   GT1a [cytosol] ⇌ GT1a [golgi apparatus]

55. Proton transport, Golgi (Htg)
   H+ [golgi apparatus] ⇌ H+ [cytosol]

56. Mannose efflux from Golgi apparatus (MANtg)
   D-Mannose [golgi apparatus] → D-Mannose [cytosol]

57. Oagd3 hs intracellular transport (OAGD3tg_cho)
   9-O-Acetylated GD3 [cytosol] ⇌ 9-O-Acetylated GD3 [golgi apparatus]

58. Oagt3 hs intracellular transport (OAGT3tg_cho)
   9-O-Acetylated GT3 [cytosol] ⇌ 9-O-Acetylated GT3 [golgi apparatus]

59. Phosphatidate scramblase (PA_CHOtg)
   Phosphatidate(2-) [cytosol] ⇌ Phosphatidate(2-) [golgi apparatus]

60. Adenosine 3',5'-bisphosphate Golgi transport (PAPtg)
   Adenosine 3',5'-bisphosphate [golgi apparatus] → Adenosine 3',5'-bisphosphate [cytosol]

61. Phosphatidylcholine scramblase (PCHOL_CHOtg)
   Phosphatidylcholine [cytosol] ⇌ Phosphatidylcholine [golgi apparatus]

62. Phosphatidylethanolamine scramblase (PE_CHOtg)
   Phosphatidylethanolamine [cytosol] ⇌ Phosphatidylethanolamine [golgi apparatus]

63. Phosphate transport, Golgi apparatus (PItg)
   Phosphate [golgi apparatus] → Phosphate [cytosol]

64. Phosphatidylserine scramblase (PS_CHOtg)
   Phosphatidylserine [cytosol] ⇌ Phosphatidylserine [golgi apparatus]

65. Ser FSLASH Thrtg (Ser_Thrtg)
   Ser FSLASH Thr g [golgi apparatus] ⇌ Ser FSLASH Thr g [lysosome]

66. Sgalside hs intracellular transport (SGALSIDEtg_cho)
   Sulfatide galactocerebroside [cytosol] ⇌ Sulfatide galactocerebroside [golgi apparatus]

67. Sphingomyelin intracellular transport (SPHMYLNtg_cho)
   Sphingomyelin betaine [cytosol] ⇌ Sphingomyelin betaine [golgi apparatus]

68. UDPgalactose transport  Golgi apparatus (UDPGALt2g)
   UDPgalactose [cytosol] → UDPgalactose [golgi apparatus]

69. UDP-Gal Golgi transport via CMP antiport (UDPGALtg)
   UDPgalactose [cytosol] + UMP [golgi apparatus] ⇌ UDPgalactose [golgi apparatus] + UMP [cytosol]
   Genes: Slc35a2

70. UDP-Glc Golgi transport via CMP antiport (UDPGLCtg)
   UDPglucose [cytosol] + UMP [golgi apparatus] ⇌ UDPglucose [golgi apparatus] + UMP [cytosol]
   Genes: Slc35d2

71. UDP-Xyl Golgi transport via CMP antiport (UDPXYLtg)
   UDP-D-xylose [cytosol] + UMP [golgi apparatus] ⇌ UDP-D-xylose [golgi apparatus] + UMP [cytosol]
   Genes: Slc35b4

72. UDP-GlcNAc Golgi transport via CMP antiport (UGLCNACtg)
   UDP-N-acetyl-D-glucosamine [cytosol] + UMP [golgi apparatus] ⇌ UDP-N-acetyl-D-glucosamine [golgi apparatus] + UMP [cytosol]
   Genes: Slc35a3 or Slc35d2 or Slc35b4

73. UDP-GalNAc Golgi transport via CMP antiport (UGALNACtg)
   UDP-N-acetyl-D-galactosamine [cytosol] + UMP [golgi apparatus] ⇌ UDP-N-acetyl-D-galactosamine [golgi apparatus] + UMP [cytosol]
   Genes: Slc35a2

74. UDPGlcA Golgi transport via UMP antiport (UDPGLCAtg)
   UDP-D-glucuronate [golgi apparatus] + UMP [cytosol] ⇌ UDP-D-glucuronate [cytosol] + UMP [golgi apparatus]

75. Xyl-L-Ser (protein) transport from endoplasmic reticulum to Golgi apparatus (XSERtg)
   Xser g [endoplasmic reticulum] → Xser g [golgi apparatus]

76. GDP mannose antiport (GDPMANNtg)
   GDP-D-mannose [cytosol] + GMP [golgi apparatus] ⇌ GDP-D-mannose [golgi apparatus] + GMP [cytosol]

77. GDPFuc Golgi transport via CMP antiport (GDPFUCtg)
   GDP-L-fucose [cytosol] + GMP [golgi apparatus] ⇌ GDP-L-fucose [golgi apparatus] + GMP [cytosol]
   Genes: Slc35c1

78. GMP transport (Golgi) (GMPtg)
   GMP [cytosol] ⇌ GMP [golgi apparatus]